Path2Models BMID000000140494: Cyanoamino acid metabolism
Organism: Marivirga tractuosa (strain ATCC 23168 / DSM 4126 / NBRC 15989 / NCIMB 1408 / VKM B-1430 / H-43)
12 reactions and 12 genes.
The model assigns no subsystems; reactions are grouped by the KEGG pathway of their KEGG reaction, so a group may be only a fragment of its pathway. Arrows are two-way because the pipeline did not curate directions.

- (6R)-5,10-methylenetetrahydrofolate + H2O + glycine ⇌ L-serine + (6S)-5,6,7,8-tetrahydrofolate in the intracellular. 5,10-Methylenetetrahydrofolate:glycine hydroxymethyltransferase (EC 2.1.2.1), encoded by Ftrac_3134 or Ftrac_1622 or MetaCyc_GI2X_3176_MONOMER.
- H(+) + 2 H2O + alpha-aminopropionitrile ⇌ NH4(+) + alanine in the intracellular. alpha-Aminopropiononitrile aminohydrolase (EC 3.5.5.1), encoded by Ftrac_1361.
- NH4(+) + L-aspartate(1-) ⇌ L-asparagine zwitterion + H2O in the intracellular. L-Asparagine amidohydrolase (EC 3.5.1.1, 3.5.1.38, 3.5.5.4), encoded by Ftrac_0619 or Ftrac_2281 or Ftrac_3080.
- H(+) + diphosphate(3-) + AMP + L-asparagine zwitterion ⇌ NH4(+) + ATP + L-aspartate(1-) in the intracellular. L-aspartate:ammonia ligase (AMP-forming) (EC 6.3.1.1, 6.3.5.4), encoded by Ftrac_0619 or Ftrac_2281 or Ftrac_3080 or MetaCyc_GI2X_2313_MONOMER or MetaCyc_GI2X_3122_MONOMER.
- 2 H2O + gamma-Amino-gamma-cyanobutanoate ⇌ NH4(+) + glutamate(1-) in the intracellular. gamma-Amino-gamma-cyanobutanoate aminohydrolase (EC 3.5.5.1), encoded by Ftrac_1361.
- H2O + gamma-Glutamyl-beta-cyanoalanine ⇌ H(+) + 3-cyano-L-alaninate + L-glutamate in the intracellular. (5-Glutamyl)-peptide:amino-acid 5-glutamyltransferase (EC 2.3.2.2), encoded by Ftrac_1333.
- H2O + gamma-glutamyl-beta-aminopropiononitrile ⇌ β-aminopropionitrile + L-glutamate in the intracellular. gamma-Glutamyl-beta-aminopropiononitrile amidohydrolase (EC 2.3.2.2), encoded by Ftrac_1333.
- H2O + linamarin ⇌ beta-D-glucose + 2-hydroxy-2-methylpropanenitrile in the intracellular. RXN-5341.c (EC 3.2.1.21), encoded by Ftrac_0157 or Ftrac_1799.
- beta-D-glucose + (2R)-2-hydroxy-2-methylbutanenitrile ⇌ lotaustralin + H2O in the intracellular. RXN-9674.c (EC 3.2.1.21), encoded by Ftrac_0157 or Ftrac_1799.
- H2O + dhurrin ⇌ beta-D-glucose + (S)-4-hydroxymandelonitrile in the intracellular. RXN-9588.c (EC 3.2.1.-, 3.2.1.21), encoded by Ftrac_0157 or Ftrac_1799.
- H2O + (R)-amygdalin ⇌ (R)-prunasin + D-glucopyranose in the intracellular. amygdalin beta-glucosidase (EC 3.2.1.117, 3.2.1.21), encoded by Ftrac_0157 or Ftrac_1799.
- H2O + (R)-prunasin ⇌ mandelonitrile + D-glucopyranose in the intracellular. (R)-Prunasin beta-D-glucohydrolase (EC 3.2.1.118, 3.2.1.21), encoded by Ftrac_0157 or Ftrac_1799.